D2M02 (sirno/niche_expansion_data): Lipids
Organism: an organism or community that the file does not name
6 reactions and 5 genes.
The model file names no subsystems; reactions are grouped by the subsystem or pathway that their identifiers have in BiGG, VMH, KEGG or MetaCyc, so a group may be only a fragment of its pathway.

1. Acetyl CoA C acyltransferase  decanoyl CoA, EC 2.3.1.16
   Acetyl-CoA + Decanoyl CoA <-> 3-Oxododecanoyl-CoA + CoA  (cytosol)

2. Acetyl CoA C acyltransferase  dodecanoyl CoA
   Acetyl-CoA + Dodecanoyl CoA n C120CoA <-> 3-Oxotetradecanoyl-CoA + CoA  (cytosol)

3. Acyl CoA dehydrogenase  2 methylbutnoyl CoA, EC 1.3.99.2
   O2 + 2 2-Methylbutanoyl-CoA -> 2 H2O + 2 Trans-2-Methylbut-2-enoyl-CoA  (cytosol)
   Genes: SEED_fig_6666666_304731_peg_1083

4. Acyl CoA dehydrogenase  decanoyl CoA, EC 1.1.1, 1.3.99.3
   NAD+ + Decanoyl CoA <-> Trans-Dec-2-enoyl-CoA + H+ + NADH  (cytosol)
   Genes: SEED_fig_6666666_304731_peg_1083

5. Acyl CoA dehydrogenase  dodecanoyl CoA
   NAD+ + Dodecanoyl CoA n C120CoA <-> H+ + NADH + Trans Dodec 2 enoyl CoA  (cytosol)
   Genes: SEED_fig_6666666_304731_peg_1083

6. B-ketoacyl synthetase (n-C14:0), EC 2.3.1.41
   Acetyl-CoA + 17 H+ + 6 Malonyl-CoA + 12 NADPH -> 6 CO2 + 7 CoA + 5 H2O + 12 NADP+ + Tetradecanoate (n-C14:0)  (cytosol)
   Genes: (SEED_fig_6666666_304731_peg_3104 and SEED_fig_6666666_304731_peg_393) or (SEED_fig_6666666_304731_peg_1079 and SEED_fig_6666666_304731_peg_3028 and SEED_fig_6666666_304731_peg_393)